O-Antigen nucleotide sugar biosynthesis - Bifidobacterium breve NCFB 2258
KEGG pathway bbrn00541
Organism: Bifidobacterium breve NCFB 2258 (Prokaryotes > Bacteria > Actinomycetota > Bifidobacterium)
The steps and any description are KEGG's general ones. This genome's genes are matched to them by orthology.
Class: Metabolism > Glycan biosynthesis and metabolism

## dTDP-L-Rha biosynthesis, Glc-1P => dTDP-L-Rha (module M00793, complete in this genome)
1. D-Glucose 1-phosphate => dTDP-glucose. dTTP + D-Glucose 1-phosphate <=> Diphosphate + dTDP-glucose (R02328, EC 2.7.7.24). Catalysed by glucose-1-phosphate thymidylyltransferase: B2258_1818.
2. dTDP-glucose => dTDP-4-oxo-6-deoxy-D-glucose. dTDP-glucose <=> dTDP-4-oxo-6-deoxy-D-glucose + H2O (R06513, EC 4.2.1.46). Catalysed by dTDP-glucose 4,6-dehydratase: B2258_1820.
3. dTDP-4-oxo-6-deoxy-D-glucose <=> dTDP-4-dehydro-beta-L-rhamnose (R06514, EC 5.1.3.13). Catalysed by dTDP-4-dehydrorhamnose 3,5-epimerase/reductase: B2258_1819.
4. dTDP-4-dehydro-beta-L-rhamnose => dTDP-L-rhamnose. dTDP-L-rhamnose + NADP+ <=> dTDP-4-dehydro-beta-L-rhamnose + NADPH + H+ (R02777, EC 1.1.1.133). Catalysed by dTDP-4-dehydrorhamnose 3,5-epimerase/reductase: B2258_1819.

## Further reactions
  D-Glucose 1-phosphate <=> UDP-glucose. UTP + D-Glucose 1-phosphate <=> Diphosphate + UDP-glucose (R00289, EC 2.7.7.9). Catalysed by UTP--glucose-1-phosphate uridylyltransferase: B2258_0991.
  N-Acetyl-alpha-D-glucosamine 1-phosphate => UDP-N-acetyl-alpha-D-glucosamine. UTP + N-Acetyl-alpha-D-glucosamine 1-phosphate <=> Diphosphate + UDP-N-acetyl-alpha-D-glucosamine (R00416, EC 2.7.7.23). Catalysed by bifunctional UDP-N-acetylglucosamine pyrophosphorylase / glucosamine-1-phosphate N-acetyltransferase: B2258_0748.

## Other genes on the map
  B2258_1599: UDP-glucose 4-epimerase [K01784; EC 5.1.3.2]
  B2258_1811: UDP-galactopyranose mutase [K01854; EC 5.4.99.9]

## Modules complete in this genome
  dTDP-L-Rha biosynthesis, Glc-1P => dTDP-L-Rha (M00793)
